L_lactis_310 (DriesClose/Validation-PaRMMoSaHN): curacin A biosynthesis
Organism: an organism or community that the file does not name
3 reactions and 1 gene.

- H+ + Malonyl-CoA => CO2 + Acetyl-CoA in the cytosol. malonyl-CoA carboxy-lyase (acetyl-CoA-forming) (EC 4.1.1.9), encoded by MAHDIM_04625.
- Methylmalonyl-CoA => CO2 + Propionyl-CoA in the cytosol. Methylmalonyl-CoA carboxy-lyase (EC 4.1.1.9), encoded by MAHDIM_04625.
- H+ + L-methylmalonyl-CoA => CO2 + Propionyl-CoA in the cytosol. methylmalonyl-CoA carboxy-lyase (EC 4.1.1.9), encoded by MAHDIM_04625.